AGORA 1.03 Clostridium innocuum 2959: Pentose phosphate pathway
Organism: Clostridium innocuum 2959
20 reactions and 65 genes.

reaction | equation | compartment | EC | gene rule | PMID
DRBK: Deoxyribokinase | ATP + 2-deoxy-D-ribose -> 2-deoxy-D-ribose 5-phosphate(2-) + ADP + H+ | cytosol | 2.7.1.15 | g.32468.CDS.1439 or g.32468.CDS.368 or g.32468.CDS.4894 | -
DRPAr: 2-Deoxy-D-ribose-5-phosphate acetaldehyde-lyase | 2-deoxy-D-ribose 5-phosphate(2-) <-> acetaldehyde + Glyceraldehyde 3-phosphate | cytosol | - | g.32468.CDS.570 or g.32468.CDS.4607 or g.32468.CDS.4007 or g.32468.CDS.2693 | -
EDA_R: 2-dehydro-3-deoxy-D-gluconate-6-phosphate | 2-Dehydro-3-deoxy-D-gluconate 6-phosphate <-> Glyceraldehyde 3-phosphate + pyruvate | cytosol | - | 999413.4.peg.1664 or 999413.4.peg.1682 or 999413.4.peg.2378 or 999413.4.peg.3873 or 999413.4.peg.528 | -
TALA: Transaldolase | Glyceraldehyde 3-phosphate + Sedoheptulose 7-phosphate <-> D-Erythrose 4-phosphate + D-Fructose 6-phosphate | cytosol | 2.2.1.2 | 999413.4.peg.1410 or 999413.4.peg.2389 or 999413.4.peg.4379 | -
FBA3: Sedoheptulose 1,7-bisphosphate D-glyceraldehyde-3-phosphate-lyase | Sedoheptulose 1,7-bisphosphate <-> Dihydroxyacetone phosphate + D-Erythrose 4-phosphate | cytosol | 4.1.2, 4.1.2.13 | (g.32468.CDS.1583 or g.32468.CDS.1589 or g.32468.CDS.571 or g.32468.CDS.2346 or g.32468.CDS.628 or g.32468.CDS.253 or g.32468.CDS.1338 or g.32468.CDS.3392 or g.32468.CDS.1319 or g.32468.CDS.3179 or g.32468.CDS.1318 or g.32468.CDS.980 or g.32468.CDS.387 or g.32468.CDS.1221) or g.32468.CDS.4990 | -
TKT2: Transketolase | D-Erythrose 4-phosphate + D-xylulose 5-phosphate(2-) <-> D-Fructose 6-phosphate + Glyceraldehyde 3-phosphate | cytosol | 2.2.1.1 | 999413.4.peg.1344 or 999413.4.peg.1345 or 999413.4.peg.1910 or 999413.4.peg.1911 or 999413.4.peg.2703 or 999413.4.peg.2704 | -
TKT1: Transketolase | alpha-D-Ribose 5-phosphate + D-xylulose 5-phosphate(2-) <-> Glyceraldehyde 3-phosphate + Sedoheptulose 7-phosphate | cytosol | 2.2.1.1 | 999413.4.peg.1344 or 999413.4.peg.1345 or 999413.4.peg.1910 or 999413.4.peg.1911 or 999413.4.peg.2703 or 999413.4.peg.2704 | -
PFK_3: ATPSedoheptulose 7-phosphate 1-phosphotransferase | ATP + Sedoheptulose 7-phosphate -> ADP + H+ + Sedoheptulose 1,7-bisphosphate | cytosol | 2.7.1, 2.7.1.11 | g.32468.CDS.3280 or g.32468.CDS.2601 | -
r0570: 2-Deoxy-D-Ribose 1-Phosphate 1, 5-Phosphomutase Ec:5.4.2.7 | 2-Deoxy-D-ribose 1-phosphate <-> 2-deoxy-D-ribose 5-phosphate(2-) | cytosol | - | g.32468.CDS.4862 | -
G6PBDH: beta-D-Glucose-6-phosphateNADP+ 1-oxoreductase | beta-D-glucose 6-phosphate + NADP+ <-> 6-phospho-D-glucono-1,5-lactone + H+ + NADPH | cytosol | 1.1.1.363, 1.1.1.49 | 999413.4.peg.4010 | -
G6PDH2r: Glucose 6-Phosphate Dehydrogenase | D-Glucose 6-phosphate + NADP+ <-> 6-phospho-D-glucono-1,5-lactone + H+ + NADPH | cytosol | 1.1.1.363, 1.1.1.49 | 999413.4.peg.4010 | -
GND: Phosphogluconate Dehydrogenase | 6-Phospho-D-gluconate + NADP+ -> CO2 + NADPH + D-ribulose 5-phosphate(2-) | cytosol | 1.1.1.351, 1.1.1.44 | 999413.4.peg.4009 or 999413.4.peg.510 or 999413.4.peg.534 or 999413.4.peg.731 | -
RPE: Ribulose 5-Phosphate 3-Epimerase | D-ribulose 5-phosphate(2-) <-> D-xylulose 5-phosphate(2-) | cytosol | 5.1.3.1 | (g.32468.CDS.1149 or g.32468.CDS.481 or g.32468.CDS.2662 or g.32468.CDS.512 or g.32468.CDS.1015 or g.32468.CDS.116 or g.32468.CDS.1677) or g.32468.CDS.4189 | -
RPI: Ribose-5-Phosphate Isomerase | alpha-D-Ribose 5-phosphate <-> D-ribulose 5-phosphate(2-) | cytosol | 5.3.1.6 | 999413.4.peg.1265 or 999413.4.peg.2065 or 999413.4.peg.2197 or 999413.4.peg.4011 | -
GND2: phosphogluconate dehydrogenase, NAD-dependent | 6-Phospho-D-gluconate + NAD+ -> CO2 + NADH + D-ribulose 5-phosphate(2-) | cytosol | - | g.32468.CDS.412 or g.32468.CDS.863 or g.32468.CDS.589 or g.32468.CDS.4773 | -
PPM: Phosphopentomutase | alpha-D-Ribose 1-phosphate <-> alpha-D-Ribose 5-phosphate | cytosol | 5.4.2, 5.4.2.2, 5.4.2.7 | g.32468.CDS.4862 or (g.32468.CDS.51 or g.32468.CDS.997) | -
PRPPS: Phosphoribosylpyrophosphate Synthetase | ATP + alpha-D-Ribose 5-phosphate <-> AMP + H+ + 5-Phospho-alpha-D-ribose 1-diphosphate | cytosol | 2.7.6.1 | g.32468.CDS.1022 | -
RBK: Ribokinase | ATP + D-ribose -> ADP + H+ + alpha-D-Ribose 5-phosphate | cytosol | 2.7.1.15 | g.32468.CDS.1439 or g.32468.CDS.368 or g.32468.CDS.4894 | -
RBK_D: D-Ribulokinase | ATP + D-ribulose -> ADP + H+ + D-ribulose 5-phosphate(2-) | cytosol | - | g.32468.CDS.1822 | -
XYLK: Xylulokinase | ATP + D-xylulose -> ADP + H+ + D-xylulose 5-phosphate(2-) | cytosol | 2.7.1.17 | g.32468.CDS.1012 | -